Histidine metabolism in Granulicella mallensis (strain ATCC BAA-1857 / DSM 23137 / MP5ACTX8)
Subsystem of Path2Models BMID000000140249, a genome-scale metabolic model of Granulicella mallensis (strain ATCC BAA-1857 / DSM 23137 / MP5ACTX8). It holds 12 reactions and 11 genes.
The model assigns no subsystems; reactions are grouped by the KEGG pathway of their KEGG reaction, so a group may be only a fragment of its pathway. Arrows are two-way because the pipeline did not curate directions.

1. 4-imidazolone-5-propanoate amidohydrolase, EC 3.5.2.7
   H(+) + H2O + 4-Imidazolone-5-propanoate ⇌ H(+) + N-formimidoyl-L-glutamate(1-)  (intracellular)
   Genes: AciX8_1972

2. 5-Formiminotetrahydrofolate:L-glutamate N-formiminotransferase, EC 2.1.2.5, 4.3.1.4
   L-glutamate + 5-formimidoyltetrahydrofolate(2-) ⇌ N-formimidoyl-L-glutamate(1-) + (6S)-5,6,7,8-tetrahydrofolate  (intracellular)
   Genes: AciX8_3182

3. N-Formimino-L-glutamate formiminohydrolase, EC 3.5.3.8
   H2O + N-formimidoyl-L-glutamate(1-) ⇌ formamide + L-glutamate  (intracellular)
   Genes: AciX8_3182

4. 5-Amino-2-oxopentanoate:2-oxoglutarate aminotransferase, EC 2.6.1.9
   3-(imidazol-4-yl)-2-oxopropyl phosphate(2-) + L-glutamate ⇌ L-histidinol phosphate(1-) + 2-oxoglutarate  (intracellular)
   Genes: AciX8_1009

5. R04558, EC 2.4.2.-, 4.1.3.-
   H(+) + D-erythro-1-(imidazol-4-yl)glycerol 3-phosphate(2-) + 5-amino-1-(5-phospho-D-ribosyl)imidazole-4-carboxamide(2-) + L-glutamate ⇌ 5-[(5-phospho-1-deoxy-D-ribulos-1-ylimino)methylamino]-1-(5-phospho-D-ribosyl)imidazole-4-carboxamide + L-glutamine zwitterion  (intracellular)
   Genes: AciX8_1004 or AciX8_1006

6. N-(5'-Phospho-D-ribosylformimino)-5-amino-1- (5''-phospho-D-ribosyl)-4-imidazolecarboxamide ketol-isomerase, EC 5.3.1.16
   1-(5-phospho-D-ribosyl)-5-[(5-phospho-D-ribosylamino)methylideneamino]imidazole-4-carboxamide(4-) ⇌ 5-[(5-phospho-1-deoxy-D-ribulos-1-ylimino)methylamino]-1-(5-phospho-D-ribosyl)imidazole-4-carboxamide  (intracellular)
   Genes: AciX8_1003

7. 4,5-Dihydro-4-oxo-5-imidazolepropanoate hydro-lyase, EC 4.2.1.49
   H(+) + 4-Imidazolone-5-propanoate ⇌ H(+) + H2O + trans-urocanate  (intracellular)
   Genes: AciX8_1971

8. L-histidine ammonia-lyase (urocanate-forming), EC 4.3.1.3
   NH4(+) + trans-urocanate ⇌ L-histidine zwitterion  (intracellular)
   Genes: AciX8_1970

9. L-histidinal:NAD+ oxidoreductase, EC 1.1.1.23
   H2O + L-histidinal + NAD(+) ⇌ 2 H(+) + NADH(2-) + L-histidine zwitterion  (intracellular)
   Genes: AciX8_1010

10. L-Histidinol:NAD+ oxidoreductase, EC 1.1.1.23
   H(+) + NADH(2-) + L-histidinal ⇌ L-histidinol(1+) + NAD(+)  (intracellular)
   Genes: AciX8_1010

11. 1-(5-phospho-D-ribosyl)-ATP:diphosphate phospho-alpha-D-ribosyl-transferase, EC 2.4.2.17
   ATP + 5-phosphoribosyl diphosphate ⇌ diphosphate(3-) + 1-(5-phospho-D-ribosyl)-ATP  (intracellular)
   Genes: AciX8_1012

12. D-erythro-1-(Imidazol-4-yl)glycerol 3-phosphate hydro-lyase, EC 4.2.1.19
   3-(imidazol-4-yl)-2-oxopropyl phosphate(2-) + H2O ⇌ D-erythro-1-(imidazol-4-yl)glycerol 3-phosphate(2-)  (intracellular)
   Genes: AciX8_1007

Genes: AciX8_3182, AciX8_1972, AciX8_1971, AciX8_1970, AciX8_1012, AciX8_1010, AciX8_1009, AciX8_1007, AciX8_1003, AciX8_1004, AciX8_1006